One subsystem of FNEF8-bin_6_1_model_KBase_model (celawson87/reverseEcology), a genome-scale metabolic model of an organism or community that the file does not name: 5 reactions and 7 genes.
The model file names no subsystems; reactions are grouped by the subsystem or pathway that their identifiers have in BiGG, VMH, KEGG or MetaCyc, so a group may be only a fragment of its pathway.

1. dTTP:alpha-D-glucose-1-phosphate thymidylyltransferase, EC 2.7.7.24
   Glucose-1-phosphate + TTP <-> PPi + dTDPglucose  (cytosol_0)
   Genes: FNEF8-bin_6.genome.CDS.4612

2. dTDPglucose 4,6-hydro-lyase, EC 4.2.1.46
   dTDPglucose -> H2O + dTDP-4-oxo-6-deoxy-D-glucose  (cytosol_0)
   Genes: FNEF8-bin_6.genome.CDS.3423 or FNEF8-bin_6.genome.CDS.4610 or FNEF8-bin_6.genome.CDS.3418

3. dTDP-4-dehydro-6-deoxy-D-glucose 3,5-epimerase, EC 5.1.3.13
   dTDP-4-oxo-6-deoxy-D-glucose <-> dTDP-4-oxo-L-rhamnose  (cytosol_0)
   Genes: FNEF8-bin_6.genome.CDS.4613

4. dTDP-6-deoxy-L-mannose:NADP+ 4-oxidoreductase, EC 1.1.1.133
   NADP + dTDP-rhamnose <-> NADPH + H+ + dTDP-4-oxo-L-rhamnose  (cytosol_0)
   Genes: ((FNEF8-bin_6.genome.CDS.4611)) or ((FNEF8-bin_6.genome.CDS.4611))

5. 1D myo Inositol 3 phosphate phosphohydrolase, EC 3.1.3.25
   H2O + Inositol 3-phosphate -> Phosphate + L-Inositol  (cytosol_0)
   Genes: FNEF8-bin_6.genome.CDS.4451

Genes: FNEF8-bin_6.genome.CDS.4613, FNEF8-bin_6.genome.CDS.3423, FNEF8-bin_6.genome.CDS.4610, FNEF8-bin_6.genome.CDS.3418, FNEF8-bin_6.genome.CDS.4612, FNEF8-bin_6.genome.CDS.4451, FNEF8-bin_6.genome.CDS.4611

Subsystem: Streptomycin biosynthesis